Glutathione metabolism in Secundilactobacillus similis DSM 23365 = JCM 2765
Subsystem of Lactobacillus similis DSM 23365 = JCM 2765 (Tjmoutinho/Lactobacillus), a genome-scale metabolic model of Secundilactobacillus similis DSM 23365 = JCM 2765. It holds 5 reactions and 8 genes.
The model file names no subsystems; reactions are grouped by the subsystem or pathway that their identifiers have in BiGG, VMH, KEGG or MetaCyc, so a group may be only a fragment of its pathway.

1. L-cysteinylglycine dipeptidase (rxn00650_c), EC 3.4.11.1, 3.4.11.2, 3.4.11.23
   H2O + Cys-Gly <-> Glycine + L-Cysteine  (cytosol)
   Genes: (1423804_._3_._peg_._2497 or 1423804_._3_._peg_._3872) or 1423804_._3_._peg_._2662

2. gamma-L-Glutamyl-L-cysteine:glycine ligase (ADP-forming) (rxn00351_c), EC 6.3.2.3
   ATP + Glycine + gamma-Glutamylcysteine -> ADP + Phosphate + GSH + H+  (cytosol)
   Genes: 1423804_._3_._peg_._3892

3. Glutathione:hydrogen-peroxide oxidoreductase (rxn00205_c), EC 1.11.1.9
   H2O2 + 2 GSH -> 2 H2O + Oxidized glutathione  (cytosol)
   Genes: (1423804_._3_._peg_._3652 or 1423804_._3_._peg_._3653) or (1423804_._3_._peg_._3652 or 1423804_._3_._peg_._3653)

4. Thiosulfate:thiol sulfurtransferase (rxn06060_c), EC 2.8.1.3
   2 GSH + H2S2O3 <-> H+ + Sulfite + Oxidized glutathione + H2S  (cytosol)
   Genes: 1423804_._3_._peg_._2901

5. L-Glutamate:L-cysteine gamma-ligase (ADP-forming) (rxn00646_c), EC 6.3.2.2
   ATP + L-Glutamate + L-Cysteine -> ADP + Phosphate + H+ + gamma-Glutamylcysteine  (cytosol)
   Genes: 1423804_._3_._peg_._3035 or 1423804_._3_._peg_._3892